Lactobacillus ruminis SPM0211 (Tjmoutinho/Lactobacillus): Cysteine and methionine metabolism
Organism: Ligilactobacillus ruminis SPM0211
14 reactions and 12 genes.
The model file names no subsystems; reactions are grouped by the subsystem or pathway that their identifiers have in BiGG, VMH, KEGG or MetaCyc, so a group may be only a fragment of its pathway.

reaction | equation | compartment | EC | gene rule | PMID
rxn01021_c: Methylthioadenosine methylthioribohydrolase | H2O + 5-Methylthioadenosine <-> Adenine + 5-Methylthio-D-ribose | cytosol | 3.2.2.16, 3.2.2.9 | 1040964_._3_._peg_._547 and 1040964_._3_._peg_._547 | -
rxn00143_c: S-Adenosyl-L-homocysteine homocysteinylribohydrolase | H2O + S-Adenosyl-homocysteine <-> Adenine + S-Ribosylhomocysteine | cytosol | 3.2.2.9 | 1040964_._3_._peg_._547 and 1040964_._3_._peg_._547 | -
rxn00649_c: O3-acetyl-L-serine:hydrogen-sulfide 2-amino-2-carboxyethyltransferase | H2S + O-Acetyl-L-serine -> Acetate + L-Cysteine | cytosol | 2.5.1.47, 2.5.1.65 | 1040964_._3_._peg_._1494 | -
rxn01303_c: Acetyl-CoA:L-homoserine O-acetyltransferase | Acetyl-CoA + L-Homoserine -> CoA + O-Acetyl-L-homoserine | cytosol | 2.3.1.31 | 1040964_._3_._peg_._914 | -
rxn06078_c: O-acetyl-L-homoserine acetate-lyase (L-homocysteine forming) | H2S2O3 + O-Acetyl-L-homoserine + trdrd -> Acetate + H+ + Sulfite + Homocysteine + trdox | cytosol | - | 1040964_._3_._peg_._1021 | -
rxn03052_c: 5-Methyltetrahydropteroyltri-L-glutamate:L-homocysteine S-methyltransferase | Homocysteine + 5-Methyltetrahydropteroyltri-L-glutamate <-> L-Methionine + Tetrahydropteroyltri-L-glutamate | cytosol | 2.1.1.14 | 1040964_._3_._peg_._1844 | -
rxn00126_c: ATP:L-methionine S-adenosyltransferase | H2O + ATP + L-Methionine -> Phosphate + PPi + S-Adenosyl-L-methionine + H+ | cytosol | 2.5.1.6 | 1040964_._3_._peg_._723 | -
rxn05108_c: 2-keto-4-methylthiobutyrate transamination | L-Glutamate + 4-methylthio 2-oxobutyrate <-> 2-Oxoglutarate + L-Methionine | cytosol | 2.6.1.5, 2.6.1.57 | 1040964_._3_._peg_._990 | -
rxn00141_c: S-Adenosyl-L-homocysteine hydrolase | H2O + S-Adenosyl-homocysteine <-> Homocysteine + Adenosine | cytosol | 3.3.1.1 | 1040964_._3_._peg_._881 | -
rxn00693_c: 5-Methyltetrahydrofolate:L-homocysteine S-methyltransferase | Homocysteine + 5-Methyltetrahydrofolate -> L-Methionine + Tetrahydrofolate | cytosol | 2.1.1.13 | - | -
rxn00952_c: O-acetyl-L-homoserine:hydrogen sulfide S-(3-amino-3-carboxypropyl)transferase | H2S + O-Acetyl-L-homoserine -> Acetate + Homocysteine | cytosol | 2.5.1.49, 4.2.99.10 | 1040964_._3_._peg_._1021 | -
rxn02228_c: 3-Mercaptolactate:NAD+ oxidoreductase | NAD + 3-Mercaptolactate <-> NADH + H+ + Mercaptopyruvate | cytosol | 1.1.1.27 | 1040964_._3_._peg_._2098 or 1040964_._3_._peg_._2131 | -
rxn01304_c: Succinyl-CoA:L-homoserine O-succinyltransferase | Succinyl-CoA + L-Homoserine -> CoA + O-Succinyl-L-homoserine | cytosol | 2.3.1.46 | 1040964_._3_._peg_._1495 or 1040964_._3_._peg_._1841 | -
rxn05957_c: O4-succinyl-L-homoserine:hydrogen sulfide S-(3-amino-3-carboxypropyl)transferase | H2S + O-Succinyl-L-homoserine -> Succinate + Homocysteine | cytosol | 2.5.1.-, 2.5.1.48 | 1040964_._3_._peg_._1021 | -

Genes: 1040964_._3_._peg_._547, 1040964_._3_._peg_._1494, 1040964_._3_._peg_._1021, 1040964_._3_._peg_._1844, 1040964_._3_._peg_._723, 1040964_._3_._peg_._914, 1040964_._3_._peg_._2098, 1040964_._3_._peg_._2131, 1040964_._3_._peg_._990, 1040964_._3_._peg_._881, 1040964_._3_._peg_._1495, 1040964_._3_._peg_._1841